One subsystem of Path2Models BMID000000140282, a genome-scale metabolic model of Magnetococcus sp. (strain MC-1): 2 reactions and 1 gene.
The model assigns no subsystems; reactions are grouped by the KEGG pathway of their KEGG reaction, so a group may be only a fragment of its pathway. Arrows are two-way because the pipeline did not curate directions.

reaction | equation | compartment | EC | gene rule | PMID
(S)-3-hydroxyacyl-CoA:NAD+ oxidoreductase | H(+) + NADH(2-) + 3-oxoadipyl-CoA(5-) <-> 3-hydroxyadipyl-CoA + NAD(+) | intracellular | 1.1.1.157, 1.1.1.35 | Mmc1_3556 | -
(3S)-3-hydroxyacyl-CoA hydro-lyase | H2O + 2,3-didehydroadipoyl-CoA <-> 3-hydroxyadipyl-CoA | intracellular | 4.2.1.17 | Mmc1_3556 | -

Subsystem: Caprolactam degradation